One subsystem of SRR9274899.asm1 (Gibbons-Lab/2021_microbiome_course_data), a genome-scale metabolic model of an organism or community that the file does not name: 29 reactions and 45 genes.
The model file names no subsystems; reactions are grouped by the subsystem or pathway that their identifiers have in BiGG, VMH, KEGG or MetaCyc, so a group may be only a fragment of its pathway.

1. Alcohol dehydrogenase (ethanol, NADP), EC 1.1.1.1, 1.1.1.184, 1.1.1.2, 1.1.1.21, 1.1.1.71
   Ethanol + NADP+ ⇌ Acetaldehyde + H+ + NADPH  (cytosol)
   Genes: k141_81_90 or k141_83_49

2. Enolase, EC 4.2.1.11
   D-Glycerate 2-phosphate ⇌ H2O + Phosphoenolpyruvate  (cytosol)
   Genes: k141_54_3 or k141_99_115 or k141_99_73

3. Pyruvate kinase, EC 2.7.1.40
   ADP + H+ + Phosphoenolpyruvate → ATP + Pyruvate  (cytosol)
   Genes: k141_15_45 or k141_53_80

4. L-lactate dehydrogenase, EC 1.1.1.27
   L-Lactate + NAD+ ⇌ H+ + NADH + Pyruvate  (cytosol)
   Genes: k141_91_96

5. Pyruvate dehydrogenase, EC 1.2.1.51, 1.2.4.1, 1.8.1.4, 2.3.1.12
   CoA + NAD+ + Pyruvate → Acetyl-CoA + CO2 + NADH  (cytosol)
   Genes: k141_102_157 or k141_69_139 or k141_96_111

6. Pyruvate-ferredoxin oxidoreductase, EC 1.2.7.1, 1.2.7.11
   CoA + 2 Oxidized ferredoxin + Pyruvate → Acetyl-CoA + CO2 + 2 Reduced ferredoxin + H+  (cytosol)
   Genes: k141_100_24 or (k141_100_24 and k141_54_101 and k141_54_102 and k141_54_104)

7. Glucose-1-phosphatase, EC 3.1.3.10
   D-Glucose 1-phosphate + H2O → D-Glucose + Phosphate  (cytosol)
   Genes: k141_32_276 or k141_40_104

8. Aldose 1-epimerase (glucose)
   D-Glucose (glc__bD_c) ⇌ D-Glucose (glc__D_c)  (cytosol)
   Genes: k141_54_118

9. GalMr_2
   Alpha D-glucose ⇌ D-Glucose  (cytosol)
   Genes: k141_65_75

10. Hexokinase (D-glucose:ATP), EC 2.7.1.1, 2.7.1.2
   ATP + D-Glucose → ADP + D-Glucose 6-phosphate + H+  (cytosol)
   Genes: k141_32_67 or k141_98_17

11. Glucose-6-phosphate isomerase, EC 5.3.1.9
   D-Glucose 6-phosphate ⇌ D-Fructose 6-phosphate  (cytosol)
   Genes: k141_96_51

12. Fructose 6-phosphate aldolase, EC 4.1.2
   D-Fructose 6-phosphate ⇌ Dihydroxyacetone + Glyceraldehyde 3-phosphate  (cytosol)
   Genes: k141_52_109

13. Fructose-bisphosphate aldolase, EC 4.1.2.13
   D-Fructose 1,6-bisphosphate ⇌ Dihydroxyacetone phosphate + Glyceraldehyde 3-phosphate  (cytosol)
   Genes: k141_54_16

14. Triose-phosphate isomerase, EC 5.3.1.1
   Dihydroxyacetone phosphate ⇌ Glyceraldehyde 3-phosphate  (cytosol)
   Genes: k141_100_76 or k141_91_66

15. Glyceraldehyde-3-phosphate dehydrogenase, EC 1.2.1.12, 1.2.1.59
   Glyceraldehyde 3-phosphate + NAD+ + Phosphate ⇌ 3-Phospho-D-glyceroyl phosphate + H+ + NADH  (cytosol)
   Genes: k141_17_84

16. Phosphoglycerate kinase, EC 2.7.2.3
   3-Phospho-D-glycerate + ATP ⇌ 3-Phospho-D-glyceroyl phosphate + ADP  (cytosol)
   Genes: k141_100_76

17. Glucose 6 phosphate isomerase, EC 5.3.1.9
   Beta D glucose 6 phosphate ⇌ D-Fructose 6-phosphate  (cytosol)
   Genes: k141_96_51

18. Phosphofructokinase, EC 2.7.1.11
   ATP + D-Fructose 6-phosphate → ADP + D-Fructose 1,6-bisphosphate + H+  (cytosol)
   Genes: k141_53_78 or k141_54_87 or k141_96_81

19. Fructose-bisphosphatase, EC 3.1.3.11
   D-Fructose 1,6-bisphosphate + H2O → D-Fructose 6-phosphate + Phosphate  (cytosol)
   Genes: k141_40_104 or k141_65_203 or k141_6_13

20. Glucose-6-phosphateisomerase,glycosome
   Alpha-D-glucose 6 phosphate ⇌ D-Fructose 6-phosphate  (cytosol)
   Genes: k141_96_51

21. Glucose-1-phosphatase, EC 3.1.3.10
   D-Glucose 1-phosphate + H2O → D-Glucose + Phosphate  (periplasm)
   Genes: k141_91_46

22. Glycine-cleavage complex, EC 1.8.1.4
   Dihydrolipolprotein H2S2X + NAD+ → H+ + Lipoylprotein S2X + NADH  (cytosol)
   Genes: k141_102_157 or k141_69_139 or (k141_32_287 and k141_65_149 and k141_69_139)

23. Glucose-1-phosphate adenylyltransferase, EC 2.7.7.27
   ATP + D-Glucose 1-phosphate + H+ → ADPglucose + Diphosphate  (cytosol)
   Genes: k141_102_110

24. Glucokinase/hexokinase (glc-A)
   ATP + Alpha D-glucose → ADP + Alpha-D-glucose 6 phosphate + H+  (cytosol)
   Genes: k141_98_17

25. Phosphoglucomutase, EC 5.4.2.2, 5.4.2.5
   D-Glucose 1-phosphate ⇌ Alpha-D-glucose 6 phosphate  (cytosol)
   Genes: k141_41_51

26. Phosphoenolpyruvate carboxykinase (GTP), EC 4.1.1.32
   GTP + Oxaloacetate → CO2 + GDP + Phosphoenolpyruvate  (cytosol)
   Genes: k141_15_30

27. Phosphoglycerate mutase, EC 5.4.2.1, 5.4.2.11, 5.4.2.12
   D-Glycerate 2-phosphate ⇌ 3-Phospho-D-glycerate  (cytosol)
   Genes: k141_104_14 or k141_10_52 or k141_32_248

28. 1,4-alpha-glucan branching enzyme (glycogen -> bglycogen), EC 2.4.1.18
   Glycogen C6H10O5 → Branching glycogen  (cytosol)
   Genes: k141_52_111 or k141_83_6 or k141_96_145

29. Glycogen debranching enzyme (bglycogen -> glycogen), EC 2.4.1.18
   Branching glycogen → Glycogen C6H10O5  (cytosol)
   Genes: k141_100_67 or k141_52_111

Subsystem: Glycolysis / Gluconeogenesis